One subsystem of SRR9222279.asm1 (Gibbons-Lab/2021_microbiome_course_data), a genome-scale metabolic model of an organism or community that the file does not name: 32 reactions and 9 genes.
The model file names no subsystems; reactions are grouped by the subsystem or pathway that their identifiers have in BiGG, VMH, KEGG or MetaCyc, so a group may be only a fragment of its pathway.

1. Acetyl-CoA acyltransferase (hexadecanoyl-CoA), (r)
   3-Oxooctadecanoyl-CoA + CoA <=> Acetyl-CoA + Palmitoyl-CoA (n-C16:0CoA)  (cytosol)

2. Acetyl-CoA C-acyltransferase (dodecanoyl-CoA) (r), EC 2.3.1.16, 2.3.1.9
   Acetyl-CoA + Dodecanoyl-CoA (n-C12:0CoA) <=> 3-Oxotetradecanoyl-CoA + CoA  (cytosol)

3. 3-hydroxyacyl-CoA dehydrogenase (3-oxotetradecanoyl-CoA), EC 1.1.1.211, 1.1.1.35
   3-Oxotetradecanoyl-CoA + H+ + NADH <=> (S)-3-Hydroxytetradecanoyl-CoA + NAD+  (cytosol)

4. 3-hydroxyacyl-CoA dehydratase (3-hydroxytetradecanoyl-CoA), EC 4.2.1.17, 4.2.1.74
   (S)-3-Hydroxytetradecanoyl-CoA <=> H2O + Trans-Tetradec-2-enoyl-CoA  (cytosol)
   Genes: k141_29_9

5. 3-cis-2-trans-enoyl-CoA isomerase, EC 5.3.3.8
   Tetradecenoyl-CoA (n-C14:1CoA) <=> Trans-Tetradec-2-enoyl-CoA  (cytosol)
   Genes: k141_29_9

6. Acetyl-CoA carboxylase, EC 6.4.1.2
   Acetyl-CoA + ATP + Bicarbonate => ADP + H+ + Malonyl CoA + Phosphate  (cytosol)
   Genes: k141_15_17 or k141_29_17 or k141_29_19 or k141_29_20 or k141_29_21 or (k141_29_17 and k141_29_19) or (k141_29_19 and k141_29_20) or (k141_29_19 and k141_29_21) or (k141_29_19 and k141_29_20 and k141_29_21) or (k141_15_17 and k141_29_19 and k141_29_20 and k141_29_21) or (k141_29_17 and k141_29_19 and k141_29_20 and k141_29_21) or (k141_15_17 and k141_29_17 and k141_29_19 and k141_29_20 and k141_29_21)

7. Malonyl-CoA-ACP transacylase, EC 2.3.1.-, 2.3.1.0, 2.3.1.39, 2.3.1.85, 2.3.1.86
   Acyl carrier protein + Malonyl CoA <=> CoA + Malonyl-[acyl-carrier protein]  (cytosol)
   Genes: k141_25_28 or k141_29_14 or (k141_25_28 and k141_29_14)

8. Acetyl-CoA C-acyltransferase (3-oxovaleryl-CoA)
   Acetyl-CoA + Propanoyl-CoA <=> 3-Ocopentanoyl-CoA + CoA  (cytosol)

9. 3-hydroxyacyl-CoA dehydrogenase (3-hydroxyacyl-CoA dehydrogenase (3-oxovaleryl-CoA))
   3-Ocopentanoyl-CoA + H+ + NADH <=> 3-Hydroxypentoyl-CoA + NAD+  (cytosol)

10. 3-hydroxyacyl-CoA dehydratase (3-hydroxypentanoyl-CoA)
   3-Hydroxypentoyl-CoA <=> H2O + Pent-2-enoyl-CoA  (cytosol)
   Genes: k141_29_9

11. Acyl-CoA dehydrogenase (octadecanoyl-CoA)
   FAD + Stearoyl-CoA (n-C18:0CoA) <=> FADH2 + Trans-Octadec-2-enoyl-CoA  (cytosol)

12. 3-cis-2-trans-enoyl-CoA isomerase, EC 5.3.3.8
   Octadecenoyl-CoA (n-C18:1CoA) <=> Trans-Octadec-2-enoyl-CoA  (cytosol)
   Genes: k141_29_9

13. 3-hydroxyacyl-CoA dehydratase (3-hydroxyoctadecanoyl-CoA), EC 4.2.1.134, 4.2.1.17
   (S)-3-Hydroxyoctadecanoyl-CoA <=> H2O + Trans-Octadec-2-enoyl-CoA  (cytosol)
   Genes: k141_29_9

14. 3-cis-2-trans-enoyl-CoA isomerase, EC 5.3.3.8
   Hexadecenoyl-CoA (n-C16:1CoA) <=> Trans-Hexadec-2-enoyl-CoA  (cytosol)
   Genes: k141_29_9

15. 3-hydroxyacyl-CoA dehydratase (3-hydroxyhexadecanoyl-CoA), EC 4.2.1.17, 4.2.1.74
   (S)-3-Hydroxyhexadecanoyl-CoA <=> H2O + Trans-Hexadec-2-enoyl-CoA  (cytosol)
   Genes: k141_29_9

16. 3-hydroxyacyl-CoA dehydratase (3-hydroxyhexanoyl-CoA), EC 4.2.1.17, 4.2.1.74
   (S)-3-Hydroxyhexanoyl-CoA <=> H2O + Trans-Hex-2-enoyl-CoA  (cytosol)
   Genes: k141_29_9

17. 3-hydroxyacyl-CoA dehydratase (3-hydroxyoctanoyl-CoA), EC 4.2.1.17, 4.2.1.74
   (S)-3-Hydroxyoctanoyl-CoA <=> H2O + Trans-Oct-2-enoyl-CoA  (cytosol)
   Genes: k141_29_9

18. Acyl-CoA dehydrogenase (octanoyl-CoA), EC 1.3.3.6, 1.3.8.7, 1.3.8.8, 1.3.99.-, 1.3.99.3
   FAD + Octanoyl-CoA (n-C8:0CoA) <=> FADH2 + Trans-Oct-2-enoyl-CoA  (cytosol)

19. 3-hydroxyacyl-CoA dehydratase (3-hydroxydecanoyl-CoA), EC 4.2.1.17, 4.2.1.74
   (S)-3-Hydroxydecanoyl-CoA <=> Trans-Dec-2-enoyl-CoA + H2O  (cytosol)
   Genes: k141_29_9

20. 3-hydroxyacyl-CoA dehydratase (3-hydroxydodecanoyl-CoA), EC 4.2.1.17, 4.2.1.74
   (S)-3-Hydroxydodecanoyl-CoA <=> Trans-Dodec-2-enoyl-CoA + H2O  (cytosol)
   Genes: k141_29_9

21. 3-hydroxyacyl-CoA dehydrogenase (acetoacetyl-CoA), EC 1.1.1.35
   Acetoacetyl-CoA + H+ + NADH <=> (S)-3-Hydroxybutanoyl-CoA + NAD+  (cytosol)
   Genes: k141_24_165

22. 3-hydroxyacyl-CoA dehydratase (3-hydroxybutanoyl-CoA), EC 4.2.1.150, 4.2.1.17, 4.2.1.55
   (S)-3-Hydroxybutanoyl-CoA <=> Crotonoyl-CoA + H2O  (cytosol)
   Genes: k141_29_9

23. 3-hydroxyacyl-CoA dehydrogenase (3-oxohexanoyl-CoA), EC 1.1.1.211, 1.1.1.35
   (S)-3-Hydroxyhexanoyl-CoA + NAD+ => 3-Oxohexanoyl-CoA + H+ + NADH  (cytosol)

24. 3-ketoacyl-CoA thiolase
   3-Oxohexanoyl-CoA + CoA => Acetyl-CoA + Butanoyl-CoA  (cytosol)

25. 3-hydroxyacyl-CoA dehydrogenase (3-oxooctanoyl-CoA), EC 1.1.1.211, 1.1.1.35
   (S)-3-Hydroxyoctanoyl-CoA + NAD+ => 3-Oxooctanoyl-CoA + H+ + NADH  (cytosol)

26. 3-ketoacyl-CoA thiolase
   3-Oxooctanoyl-CoA + CoA => Acetyl-CoA + Hexanoyl-CoA (n-C6:0CoA)  (cytosol)

27. 3-hydroxyacyl-CoA dehydrogenase (3-oxodecanoyl-CoA), EC 1.1.1.211, 1.1.1.35
   (S)-3-Hydroxydecanoyl-CoA + NAD+ => 3-Oxodecanoyl-CoA + H+ + NADH  (cytosol)

28. 3-ketoacyl-CoA thiolase
   3-Oxodecanoyl-CoA + CoA => Acetyl-CoA + Octanoyl-CoA (n-C8:0CoA)  (cytosol)

29. 3-hydroxyacyl-CoA dehydrogenase (3-oxododecanoyl-CoA), EC 1.1.1.211, 1.1.1.35
   (S)-3-Hydroxydodecanoyl-CoA + NAD+ => 3-Oxododecanoyl-CoA + H+ + NADH  (cytosol)

30. 3-hydroxyacyl-CoA dehydrogenase (3-oxohexadecanoyl-CoA), EC 1.1.1.211, 1.1.1.35
   (S)-3-Hydroxyhexadecanoyl-CoA + NAD+ => 3-Oxohexadecanoyl-CoA + H+ + NADH  (cytosol)

31. 3-ketoacyl-CoA thiolase
   3-Oxohexadecanoyl-CoA + CoA => Acetyl-CoA + Tetradecanoyl-CoA (n-C14:0CoA)  (cytosol)

32. 3-hydroxyacyl-CoA dehydrogenase (3-oxooctadecanoyl-CoA), peroxisomal, EC 1.1.1.35
   3-Oxooctadecanoyl-CoA + H+ + NADH <=> (S)-3-Hydroxyoctadecanoyl-CoA + NAD+  (cytosol)

Genes: k141_15_17, k141_29_17, k141_29_19, k141_29_20, k141_29_21, k141_29_9, k141_24_165, k141_25_28, k141_29_14

Subsystem: Membrane Lipid Metabolism